One subsystem of Escherichia coli str. K-12 substr. MG1655 (brsynth/rpExtractSink), a genome-scale metabolic model of Escherichia coli K-12: 5 reactions and 9 genes.
The model file names no subsystems; reactions are grouped by the subsystem or pathway that their identifiers have in BiGG, VMH, KEGG or MetaCyc, so a group may be only a fragment of its pathway.

1. R435A649E, EC 5.4.2.11, 5.4.2.12
   3-phospho-D-glycerate <=> 2-phospho-D-glycerate  (cytoplasm)
   Genes: GPMA_ECOLI or GPMB_ECOLI or GPMI_ECOLI

2. RD3DAA704, EC 4.2.1.11
   2-phospho-D-glycerate <=> H2O + phosphoenolpyruvate  (cytoplasm)
   Genes: ENO_ECOLI

3. RC978DBA, EC 2.7.1.40
   H(+) + ADP + phosphoenolpyruvate => pyruvate + ATP  (cytoplasm)
   Genes: KPYK1_ECOLI or KPYK2_ECOLI

4. R5C2F31DB, EC 4.2.1.1
   CO2 + H2O <=> H(+) + hydrogencarbonate  (cytoplasm)
   Genes: CAN_ECOLI or CYNT_ECOLI

5. R9FED80B1, EC 5.3.1.1
   D-glyceraldehyde 3-phosphate <=> dihydroxyacetone phosphate  (cytoplasm)
   Genes: TPIS_ECOLI

Subsystem: metacyc:gluconeogenesis II (Methanobacterium thermoautotrophicum)